Path2Models BMID000000141143: genome-scale metabolic model of Salmonella typhimurium (strain LT2 / SGSC1412 / ATCC 700720)
Generated automatically from KEGG and MetaCyc with the SuBliMinaL Toolbox for the Path2Models project (PMID 24180668). The file also holds 2120 placeholder transport steps without genes, one for each metabolite, which are not listed.

The model has 2258 reactions, 4177 metabolites and 1881 genes. Metabolites by compartment: intracellular 2072, extracellular 2072, biomass 33.
The model assigns no subsystems; reactions are grouped by the KEGG pathway of their KEGG reaction, so a group may be only a fragment of its pathway. Arrows are two-way because the pipeline did not curate directions.

Subsystems (reactions, genes):
- Reactions with no subsystem: 889, 586
- Purine metabolism: 105, 142
- Pyrimidine metabolism: 80, 84
- Arginine and proline metabolism: 54, 87
- Porphyrin and chlorophyll metabolism: 52, 62
- Amino sugar and nucleotide sugar metabolism: 51, 88
- Glycolysis / Gluconeogenesis: 47, 89
- Pyruvate metabolism: 44, 100
- Fatty acid biosynthesis: 43, 14
- Cysteine and methionine metabolism: 41, 47
- Fructose and mannose metabolism: 35, 81
- Glyoxylate and dicarboxylate metabolism: 35, 65
- Phenylalanine, tyrosine and tryptophan biosynthesis: 35, 46
- Methane metabolism: 33, 77
- Pentose phosphate pathway: 33, 69
- Starch and sucrose metabolism: 33, 43
- Fatty acid degradation: 33, 18
- Glycine, serine and threonine metabolism: 32, 60
- Alanine, aspartate and glutamate metabolism: 32, 59
- Carbon fixation pathways in prokaryotes: 31, 88
- Glycerophospholipid metabolism: 30, 46
- Galactose metabolism: 29, 40
- Ubiquinone and other terpenoid-quinone biosynthesis: 29, 34
- Nicotinate and nicotinamide metabolism: 29, 31
- Folate biosynthesis: 28, 28
- Propanoate metabolism: 27, 44
- One carbon pool by folate: 27, 25
- Citrate cycle (TCA cycle): 26, 63
- Pentose and glucuronate interconversions: 25, 45
- Fatty acid elongation: 25, 14
- Valine, leucine and isoleucine biosynthesis: 24, 35
- Aminoacyl-tRNA biosynthesis: 23, 53
- Lipopolysaccharide biosynthesis: 23, 31
- Valine, leucine and isoleucine degradation: 22, 17
- Glutathione metabolism: 22, 30
- Butanoate metabolism: 22, 44
- Tyrosine metabolism: 22, 26
- Pantothenate and CoA biosynthesis: 22, 45
- Nitrogen metabolism: 21, 37
- Carbon fixation in photosynthetic organisms: 20, 47
- Histidine metabolism: 20, 24
- Biotin metabolism: 19, 18
- Vitamin B6 metabolism: 18, 17
- Terpenoid backbone biosynthesis: 16, 23
- Lysine biosynthesis: 16, 27
- Ascorbate and aldarate metabolism: 15, 36
- Sulfur metabolism: 14, 25
- Peptidoglycan biosynthesis: 14, 23
- Selenocompound metabolism: 14, 23
- Thiamine metabolism: 14, 16
- Phenylalanine metabolism: 13, 17
- Riboflavin metabolism: 13, 16
- Inositol phosphate metabolism: 12, 12
- Glycerolipid metabolism: 12, 21
- beta-Alanine metabolism: 11, 15
- Biosynthesis of unsaturated fatty acids: 10, 14
- Cyanoamino acid metabolism: 10, 16
- Benzoate degradation: 9, 11
- Chlorocyclohexane and chlorobenzene degradation: 9, 2
- Streptomycin biosynthesis: 9, 16
- Tryptophan metabolism: 8, 9
- Lysine degradation: 7, 9
- D-Glutamine and D-glutamate metabolism: 7, 21
- alpha-Linolenic acid metabolism: 6, 7
- Naphthalene degradation: 6, 6
- Lipoic acid metabolism: 6, 4
- Steroid degradation: 6, 0
- Aminobenzoate degradation: 5, 6
- Taurine and hypotaurine metabolism: 5, 15
- C5-Branched dibasic acid metabolism: 5, 19
- Sphingolipid metabolism: 5, 4
- Polycyclic aromatic hydrocarbon degradation: 5, 3
- Geraniol degradation: 4, 4
- Chloroalkane and chloroalkene degradation: 4, 6
- Xylene degradation: 4, 5
- Phosphonate and phosphinate metabolism: 4, 6
- Polyketide sugar unit biosynthesis: 4, 10
- Ether lipid metabolism: 4, 1
- Arachidonic acid metabolism: 4, 3
- Nitrotoluene degradation: 4, 9
- Phenylpropanoid biosynthesis: 4, 2
- Biosynthesis of siderophore group nonribosomal peptides: 3, 8
- Glucosinolate biosynthesis: 3, 4
- Tropane, piperidine and pyridine alkaloid biosynthesis: 3, 7
- Dioxin degradation: 3, 6
- Butirosin and neomycin biosynthesis: 3, 3
- Toluene degradation: 3, 2
- Novobiocin biosynthesis: 2, 5
- Isoquinoline alkaloid biosynthesis: 2, 3
- Bisphenol degradation: 2, 2
- Fluorobenzoate degradation: 2, 1
- D-Alanine metabolism: 2, 8
- Linoleic acid metabolism: 2, 2
- Limonene and pinene degradation: 2, 2
- Caprolactam degradation: 2, 2
- Retinol metabolism: 2, 3
- Synthesis and degradation of ketone bodies: 1, 1
- Styrene degradation: 1, 1
- Benzoxazinoid biosynthesis: 1, 3
- Biosynthesis of vancomycin group antibiotics: 1, 4
- Tetracycline biosynthesis: 1, 4
- Aflatoxin biosynthesis: 1, 4
- Biosynthesis of type II polyketide products: 1, 1
- Zeatin biosynthesis: 1, 1
- Biosynthesis of ansamycins: 1, 4
- Ethylbenzene degradation: 1, 4

Biomass reaction BIOMASS_REACTION: glycine + L-tyrosine zwitterion + L-aspartate(1-) + L-lysinium(1+) + L-threonine zwitterion + L-isoleucine zwitterion + L-leucine zwitterion + L-valine zwitterion + L-argininium(1+) + L-asparagine zwitterion + glutamate(1-) + L-glutamine zwitterion + L-proline + L-histidine zwitterion + L-alanine zwitterion + L-serine + L-cysteine zwitterion + L-methionine zwitterion + L-phenylalanine + L-tryptophan zwitterion + AMP + GMP(3-) + CMP + UMP(2-) + dAMP + dGMP(2-) + dCMP(2-) + dTMP + glycogen + ATP => ADP + phosphate + biomass